A KEGG organism pathway
Organism: Alteromonas sp. Mex14 (Prokaryotes > Bacteria > other Gammaproteobacteria > Alteromonas)
Derived from the reference map by orthology, which does not show that the pathway is active here.
Only part of this genome's gene assignments is listed here.

Reactions:
- Malonyl-[acp] methyl ester => 3-Ketoglutaryl-[acp] methyl ester. Malonyl-[acp] methyl ester + Malonyl-[acyl-carrier protein] <=> 3-Ketoglutaryl-[acp] methyl ester + CO2 + Acyl-carrier protein (R10115, EC 2.3.1.41). Catalysed by 3-oxoacyl-[acyl-carrier-protein] synthase I: BM527_11735.
- Glutaryl-[acp] methyl ester => 3-Ketopimeloyl-[acp] methyl ester. Glutaryl-[acp] methyl ester + Malonyl-[acyl-carrier protein] <=> 3-Ketopimeloyl-[acp] methyl ester + CO2 + Acyl-carrier protein (R10119, EC 2.3.1.41). Catalysed by 3-oxoacyl-[acyl-carrier-protein] synthase I: BM527_11735.
- 5-Methoxy-2-methyl-3-(all-trans-polyprenyl)benzene-1,4-diol => 3-Demethylubiquinol. 5-Methoxy-2-methyl-3-(all-trans-polyprenyl)benzene-1,4-diol + Reduced acceptor + Oxygen <=> 3-Demethylubiquinol + Acceptor + H2O (R12067, EC 1.14.99.60). Catalysed by 3-demethoxyubiquinol 3-hydroxylase: ubiF (BM527_07085).
- L-Valine <=> 3-Methyl-2-oxobutanoic acid. L-Valine + 2-Oxoglutarate <=> 3-Methyl-2-oxobutanoic acid + L-Glutamate (R01214, EC 2.6.1.42). Catalysed by branched-chain amino acid aminotransferase: BM527_01585.
- GTP => (8S)-3',8-Cyclo-7,8-dihydroguanosine 5'-triphosphate. GTP + S-Adenosyl-L-methionine + Reduced acceptor <=> (8S)-3',8-Cyclo-7,8-dihydroguanosine 5'-triphosphate + 5'-Deoxyadenosine + L-Methionine + Acceptor (R09394, EC 4.1.99.22). Catalysed by GTP 3',8-cyclase: moaA (BM527_06695).
- Tetrahydrofolate => 5,10-Methylenetetrahydrofolate. 5,10-Methylenetetrahydrofolate + Glycine + H2O <=> Tetrahydrofolate + L-Serine (R00945, EC 2.1.2.1). Catalysed by glycine hydroxymethyltransferase: glyA (BM527_12415).
- gamma-L-Glutamyl-L-cysteine => Glutathione. ATP + gamma-L-Glutamyl-L-cysteine + Glycine <=> ADP + Orthophosphate + Glutathione (R00497, EC 6.3.2.3). Catalysed by glutathione synthase: BM527_14320.
- 7,8-Dihydroneopterin 3'-triphosphate => 7,8-Dihydroneopterin. 7,8-Dihydroneopterin 3'-triphosphate + 3 H2O <=> 7,8-Dihydroneopterin + 3 Orthophosphate (R04620, EC 3.1.3.1). Catalysed by alkaline phosphatase D: BM527_07375, BM527_16815.
- 4-Amino-4-deoxychorismate => 4-Aminobenzoate. 4-Amino-4-deoxychorismate <=> 4-Aminobenzoate + Pyruvate (R05553, EC 4.1.3.38). Catalysed by 4-amino-4-deoxychorismate lyase: BM527_08210.

Name of this pathway: Biosynthesis of cofactors - Alteromonas sp. Mex14
KEGG pathway altm01240
Class: Pathway map

Modules complete in this genome:
- Ubiquinone biosynthesis, prokaryotes, chorismate (+ polyprenyl-PP) => ubiquinol (M00117)
